choline biosynthesis I in an organism or community that the file does not name
Subsystem of Core_model_1_0_0_alpha (Subasree514/Flux_Simulations), a genome-scale metabolic model of an organism or community that the file does not name. It holds 4 reactions.

1. RXN-5641:NIL, EC 4.1.1.-
   L-Serine + H+ -> CARBON-DIOXIDE + ETHANOL-AMINE  (cytoplasm)

2. ETHANOLAMINE-KINASE-RXN:Ethanolamine kinase, EC 2.7.1.82
   ATP + ETHANOL-AMINE -> H+ + PHOSPHORYL-ETHANOLAMINE + ADP  (cytoplasm)

3. RXN-5642:NIL, EC 2.1.1.103
   S-ADENOSYLMETHIONINE + N-methylethanolamine phosphate -> N-dimethylethanolamine phosphate + ADENOSYL-HOMO-CYS + H+  (cytoplasm)

4. RXN-5643:NIL, EC 2.1.1.103
   N-dimethylethanolamine phosphate + S-ADENOSYLMETHIONINE -> PHOSPHORYL-CHOLINE + ADENOSYL-HOMO-CYS + H+  (cytoplasm)